Lactobacillus jensenii 115-3-CHN (Tjmoutinho/Lactobacillus): Benzoate degradation
Organism: Lactobacillus jensenii
3 reactions and 3 genes.
The model file names no subsystems; reactions are grouped by the subsystem or pathway that their identifiers have in BiGG, VMH, KEGG or MetaCyc, so a group may be only a fragment of its pathway.

reaction | equation | compartment | EC | gene rule | PMID
(S)-3-Hydroxybutanoyl-CoA:NADP+ oxidoreductase | NADP + (S)-3-Hydroxybutyryl-CoA ⇌ NADPH + H+ + Acetoacetyl-CoA | cytosol | 1.1.1.157 | 575605_._3_._peg_._1308 or 575605_._3_._peg_._1308 | -
4-Carboxymuconolactone carboxy-lyase | H+ + 4-Carboxymuconolactone → CO2 + 3-oxoadipate-enol-lactone | cytosol | 4.1.1.44 | 575605_._3_._peg_._673 or 575605_._3_._peg_._674 | -
4-hydroxybenzoate,NADH:oxygen oxidoreductase (1-hydroxylating, decarboxylating) | H2O + NAD + CO2 + Quinol → NADH + O2 + 2 H+ + 4-Hydroxybenzoate | cytosol | 1.14.13.64 | - | -